A KEGG organism pathway
Organism: Clostridium sp. SY8519 (Prokaryotes > Bacteria > Clostridia > Clostridium)
The steps and any description are KEGG's general ones. This genome's genes are matched to them by orthology.

Reaction sequence 1
1) D-Glucose 1-phosphate => dTDP-glucose. dTTP + D-Glucose 1-phosphate <=> Diphosphate + dTDP-glucose (R02328, EC 2.7.7.24). Catalysed by glucose-1-phosphate thymidylyltransferase: RfbA (CXIVA_25370).
2) dTDP-glucose => dTDP-4-oxo-6-deoxy-D-glucose. dTDP-glucose <=> dTDP-4-oxo-6-deoxy-D-glucose + H2O (R06513, EC 4.2.1.46). Catalysed by dTDP-glucose 4,6-dehydratase: CXIVA_25360.
3) dTDP-4-oxo-6-deoxy-D-glucose <=> dTDP-4-dehydro-beta-L-rhamnose (R06514, EC 5.1.3.13). Catalysed by dTDP-4-dehydrorhamnose 3,5-epimerase: CXIVA_25340.
4) dTDP-4-dehydro-beta-L-rhamnose => dTDP-L-rhamnose. dTDP-L-rhamnose + NADP+ <=> dTDP-4-dehydro-beta-L-rhamnose + NADPH + H+ (R02777, EC 1.1.1.133). Catalysed by dTDP-4-dehydrorhamnose reductase: CXIVA_25350.

Compounds on the reference map, across all species
D-Glucose 1-phosphate; dTDP-4-dehydro-beta-L-rhamnose; dTDP-glucose; dTDP-6-deoxy-beta-L-talose; dTDP-L-rhamnose; dTDP-4-amino-4,6-dideoxy-D-glucose; dTDP-D-glucuronate; dTDP-3,4-dioxo-2,6-dideoxy-D-glucose; dTDP-D-fucose; dTDP-4-dimethylamino-4,6-dideoxy-5-C-methyl-D-allose; dTDP-4-oxo-5-C-methyl-L-rhamnose; dTDP-4-amino-4,6-dideoxy-5-C-methyl-D-allose; dTDP-4-oxo-6-deoxy-D-glucose; dTDP-3-oxo-6-deoxy-D-glucose; dTDP-3-oxo-4,6-dideoxy-D-glucose; dTDP-3-amino-3,4,6-trideoxy-D-glucose; dTDP-D-desosamine; dTDP-6-deoxy-D-allose; dTDP-3-methyl-4-oxo-2,6-dideoxy-L-allose; dTDP-L-mycarose; Maltol; dTDP-L-megosamine; dTDP-L-olivose; dTDP-L-oleandrose; dTDP-4-oxo-2,6-dideoxy-D-glucose; dTDP-3-amino-3,6-dideoxy-D-glucose; dTDP-4-oxo-6-deoxy-D-allose; dTDP-4-oxo-2,6-dideoxy-L-mannose; dTDP-4-oxo-2,6-dideoxy-D-allose; dTDP-D-mycaminose; dTDP-3-amino-2,3,6-trideoxy-4-keto-D-glucose; dTDP-5-dimethyl-L-lyxose; dTDP-3-oxo-2,6-dideoxy-D-glucose; dTDP-2,6-dideoxy-D-kanosamine; dTDP-D-angolosamine; dTDP-4-oxo-2,3,6-trideoxy-D-glucose; dTDP-4-amino-2,3,4,6-tetradeoxy-D-glucose; dTDP-D-forosamine; dTDP-3-methyl-4-oxo-2,6-dideoxy-D-glucose; dTDP-3-amino-3,6-dideoxy-alpha-D-galactopyranose; dTDP-3-dimethylamino-3,6-dideoxy-alpha-D-galactopyranose; dTDP-3-dehydro-6-deoxy-alpha-D-galactopyranose; dTDP-3-acetamido-3,6-dideoxy-alpha-D-galactopyranose; dTDP-alpha-D-fucofuranose; dTDP-3-O-methyl-4-oxo-2,6-dideoxy-L-mannose; dTDP-3-N,N-dimethylamino-2,3,6-trideoxy-4-keto-D-glucose; dTDP-3-N,N-dimethylamino-4-oxo-2,3,6-trideoxy-L-allose; dTDP-4-hydroxyamino-4,6-dideoxy-alpha-D-glucose; dTDP-4-deoxy-4-thio-alpha-D-digitoxose; dTDP-3-O-methyl-beta-L-rhamnose; dTDP-4-oxo-alpha-D-xylose; dTDP-4-oxo-2-deoxy-alpha-D-pentos-2-ene; dTDP-4-oxo-2-deoxy-beta-L-xylose; dTDP-4-amino-2,4-dideoxy-beta-L-xylose; dTDP-4-methylamino-2,4-dideoxy-beta-L-xylose; dTDP-4-ethylamino-3-O-methyl-2,4-dideoxy-L-threo-pentopyranose; dTDP-3-methyl-4-oxo-alpha-D-ribopyranose; dTDP-madurosamine

The pathway described above: Polyketide sugar unit biosynthesis - Clostridium sp. SY8519
KEGG pathway cls00523
Class: Metabolism > Metabolism of terpenoids and polyketides

Modules complete in this genome
  dTDP-L-Rha biosynthesis, Glc-1P => dTDP-L-Rha (M00793)

Related pathways
  Novobiocin biosynthesis; Amino sugar and nucleotide sugar metabolism; Streptomycin biosynthesis
